SRR9205813.asm1 (Gibbons-Lab/2021_microbiome_course_data): Lipids
Organism: an organism or community that the file does not name
5 reactions and 6 genes.
The model file names no subsystems; reactions are grouped by the subsystem or pathway that their identifiers have in BiGG, VMH, KEGG or MetaCyc, so a group may be only a fragment of its pathway.

1. Acetyl CoA C acyltransferase  decanoyl CoA (ACACT5r_1), EC 2.3.1.16
   Acetyl-CoA + Decanoyl CoA ⇌ 3-Oxododecanoyl-CoA + CoA  (cytosol)
   Rhea 31183, 31184; KEGG R04742; MetaNetX MNXR95200

2. Acyl CoA dehydrogenase  2 methylbutnoyl CoA (ACOAD20), EC 1.3.99.2
   2 2-Methylbutanoyl-CoA + O2 → 2 Trans-2-Methylbut-2-enoyl-CoA + 2 H2O  (cytosol)
   Genes: k141_43_29
   MetaNetX MNXR95309

3. Acyl CoA dehydrogenase  decanoyl CoA (ACOAD4_1), EC 1.3.99.3
   Decanoyl CoA + NAD+ ⇌ Trans-Dec-2-enoyl-CoA + H+ + NADH  (cytosol)
   Genes: k141_43_29
   MetaNetX MNXR95312

4. Acyl-CoA dehydrogenase (hexadecanoyl-CoA) (ACOAD7)
   NAD+ + Palmitoyl-CoA (n-C16:0CoA) ⇌ H+ + Trans-Hexadec-2-enoyl-CoA + NADH  (cytosol)
   Genes: k141_43_29
   Rhea 46072, 46073; MetaNetX MNXR95316

5. B-ketoacyl synthetase (n-C14:0) (KAS2), EC 2.3.1.41
   Acetyl-CoA + 17 H+ + 6 Malonyl CoA + 12 NADPH → 6 CO2 + 7 CoA + 5 H2O + 12 NADP+ + Tetradecanoate (n-C14:0)  (cytosol)
   Genes: (k141_13_26 and k141_45_27 and k141_53_3 and k141_73_619) or (k141_13_26 and k141_21_300 and k141_45_27 and k141_53_3 and k141_73_619)
   MetaNetX MNXR100917

Genes: k141_43_29, k141_13_26, k141_45_27, k141_53_3, k141_73_619, k141_21_300